# Cardiolipin Biosynthesis CL(14:1(9Z)/16:0/18:1(11Z)/18:2(9Z,12Z)) (SMP0097256, PW098279)

Organism: Drosophila melanogaster
Category: Metabolic

## Summary
Cardiolipin (CL) is an important component of the inner mitochondrial membrane where it constitutes about 20% of the total lipid composition. It is essential for the optimal function of numerous enzymes that are involved in mitochondrial energy metabolism (Wikipedia). Cardiolipin biosynthesis occurs mainly in the mitochondria, but there also exists an alternative synthesis route for CDP-diacylglycerol that takes place in the endoplasmic reticulum. This second route may supplement this pathway. All membrane-localized enzymes are coloured dark green in the image. First, dihydroxyacetone phosphate (or glycerone phosphate) from glycolysis is used by the cytosolic enzyme glycerol-3-phosphate dehydrogenase [NAD(+)] to synthesize sn-glycerol 3-phosphate. Second, the mitochondrial outer membrane enzyme glycerol-3-phosphate acyltransferase esterifies an acyl-group to the sn-1 position of sn-glycerol 3-phosphate to form 1-acyl-sn-glycerol 3-phosphate (lysophosphatidic acid or LPA). Third, the enzyme 1-acyl-sn-glycerol-3-phosphate acyltransferase converts LPA into phosphatidic acid (PA or 1,2-diacyl-sn-glycerol 3-phosphate) by esterifying an acyl-group to the sn-2 position of the glycerol backbone. PA is then transferred to the inner mitochondrial membrane to continue cardiolipin synthesis. Fourth, magnesium-dependent phosphatidate cytidylyltransferase catalyzes the conversion of PA into CDP-diacylglycerol. Fifth, CDP-diacylglycerol--glycerol-3-phosphate 3-phosphatidyltransferase synthesizes phosphatidylglycerophosphate (PGP). Sixth, phosphatidylglycerophosphatase and protein-tyrosine phosphatase dephosphorylates PGP to form phosphatidylglycerol (PG). Last, cardiolipin synthase catalyzes the synthesis of cardiolipin by transferring a phosphatidyl group from a second CDP-diacylglycerol to PG. It requires a divalent metal cation cofactor.

## Reactions and transport
1. NADH + Dihydroxyacetone phosphate + Hydrogen Ion => NAD + Glycerol 3-phosphate; enzyme: Glycerol-3-phosphate dehydrogenase [NAD(+)], cytoplasmic (Gpdh)
2. Myristoleoyl-CoA + Glycerol 3-phosphate => Coenzyme A + LPA(14:1(9Z)/0:0); enzyme: BcDNA.GH07066 (mino)
3. Palmityl-CoA + LPA(14:1(9Z)/0:0) => Coenzyme A + PA(14:1(9Z)/16:0); enzyme: 1-acyl-sn-glycerol-3-phosphate acyltransferase (Agpat1)
4. Transport: PA(14:1(9Z)/16:0) [Mitochondrial Outer Membrane] => PA(14:1(9Z)/16:0) [Mitochondrial Inner Membrane]
5. Cytidine triphosphate + PA(14:1(9Z)/16:0) => Pyrophosphate + CDP-DG(14:1(9Z)/16:0); enzyme: Phosphatidate cytidylyltransferase (CdsA-RA); EC 2.7.7.41
6. CDP-DG(14:1(9Z)/16:0) + Glycerol 3-phosphate => Cytidine monophosphate + PGP(14:1(9Z)/16:0); enzyme: CDP-diacylglycerol--glycerol-3-phosphate 3-phosphatidyltransferase (PL D); EC 2.7.8.5
7. Water + PGP(14:1(9Z)/16:0) => PG(14:1(9Z)/16:0) + Phosphate; enzyme: Phosphatidylglycerophosphatase and protein-tyrosine phosphatase 1 (PTPMT1)
8. PG(14:1(9Z)/16:0) + CDP-DG(18:1(11Z)/18:2(9Z,12Z)) => Cytidine monophosphate + CL(14:1(9Z)/16:0/18:1(11Z)/18:2(9Z,12Z)); enzyme: Probable cardiolipin synthase (CMP-forming) (CLS)

## Linked pathways
Glycolysis via Dihydroxyacetone phosphate

## Proteins
Phosphatidate cytidylyltransferase (CdsA-RA, B6IDT4); BcDNA.GH07066 (mino, Q9Y137); 1-acyl-sn-glycerol-3-phosphate acyltransferase (Agpat1, Q9VYJ4); Glycerol-3-phosphate dehydrogenase [NAD(+)], cytoplasmic (Gpdh, Q9VML0); CDP-diacylglycerol--glycerol-3-phosphate 3-phosphatidyltransferase (PL D, Q9VE36); Phosphatidylglycerophosphatase and protein-tyrosine phosphatase 1 (PTPMT1, Q9VCI6); Probable cardiolipin synthase (CMP-forming) (CLS, Q9VBN4)

## Metabolites
CDP-DG(14:1(9Z)/16:0); CDP-DG(18:1(11Z)/18:2(9Z,12Z)); CL(14:1(9Z)/16:0/18:1(11Z)/18:2(9Z,12Z)); Coenzyme A; Cytidine monophosphate; Cytidine triphosphate; Dihydroxyacetone phosphate; Glycerol 3-phosphate; Hydrogen Ion; LPA(14:1(9Z)/0:0); Myristoleoyl-CoA; NAD; NADH; PA(14:1(9Z)/16:0); PG(14:1(9Z)/16:0); PGP(14:1(9Z)/16:0); Palmityl-CoA; Phosphate; Pyrophosphate; Water